Carbohydrates Glycolysis in an organism or community that the file does not name
Subsystem of iTH366_modified_tewari (Nexia23/Plasmodium_abs_FBA), a genome-scale metabolic model of an organism or community that the file does not name. It holds 25 reactions and 22 genes.

reaction | equation | compartment | EC | gene rule | PMID
ALCD19_D: aldehyde reductase | D-Glyceraldehyde + H + Nicotinamide-adenine-dinucleotide-phosphate-reduced <-> Glycerol + Nicotinamide-adenine-dinucleotide-phosphate | cyto | - | MAL13P1_324 | -
GLYK: glycerol kinase | ATP + Glycerol -> ADP + Glycerol-3-phosphate + H | cyto | 2.7.1.30 | PF13_0269 | -
ENO: phosphopyruvate hydratase | D-Glycerate-2-phosphate <-> H2O + Phosphoenolpyruvate | cyto | 4.2.1.11 | PF10_0155 | -
PYK: pyruvate kinase | ADP + H + Phosphoenolpyruvate -> ATP + Pyruvate | cyto | 2.7.1.40 | PFF1300w | -
LDH_L: L-lactate dehydrogenase | L-Lactate + Nicotinamide-adenine-dinucleotide <-> H + Nicotinamide-adenine-dinucleotide-reduced + Pyruvate | cyto | 1.1.1.27 | (PF13_0141) or (PF13_0144) | -
GAPD: glyceraldehyde-3-phosphate dehydrogenase (phosphorylating) | Glyceraldehyde-3-phosphate + Nicotinamide-adenine-dinucleotide + Phosphate <-> 3-Phospho-D-glyceroyl-phosphate + H + Nicotinamide-adenine-dinucleotide-reduced | cyto | 1.2.1.12, 1.2.1.59 | PF14_0598 | -
PGK: phosphoglycerate kinase | 3-Phospho-D-glycerate + ATP <-> 3-Phospho-D-glyceroyl-phosphate + ADP | cyto | 2.7.2.3 | PFI1105w | -
G3PD1ir: glycerol-3-phosphate dehydrogenase (NAD+) | Dihydroxyacetone-phosphate + H + Nicotinamide-adenine-dinucleotide-reduced -> Glycerol-3-phosphate + Nicotinamide-adenine-dinucleotide | cyto | 1.1.1.8, 1.1.1.94 | PFL0780w | -
LALDO2x: aldehyde reductase | H + Methylglyoxal + Nicotinamide-adenine-dinucleotide-reduced -> D-Lactaldehyde + Nicotinamide-adenine-dinucleotide | cyto | 1.1.1.78, 1.1.1.79 | MAL13P1_324 | -
G3PD_mt: G3PD mt | Flavin-adenine-dinucleotide-oxidized + Glycerol-3-phosphate -> Dihydroxyacetone-phosphate + Flavin-adenine-dinucleotide-reduced | mito | - | PFC0275w | -
HEX1: hexokinase | ATP + D-Glucose -> ADP + D-Glucose-6-phosphate + H | cyto | 2.7.1.1, 2.7.1.2 | PFF1155w | -
PGI: Glucose-6-phosphate isomerase | D-Glucose-6-phosphate <-> D-Fructose-6-phosphate | cyto | 5.3.1.9 | PF14_0341 | -
PFK: 6-phosphofructokinase | ATP + D-Fructose-6-phosphate -> ADP + D-Fructose-1-6-bisphosphate + H | cyto | 2.7.1.11 | (PF11_0294) or (PFI0755c) | -
FBA: Fructose-bisphosphate aldolase | D-Fructose-1-6-bisphosphate <-> Dihydroxyacetone-phosphate + Glyceraldehyde-3-phosphate | cyto | 4.1.2.13 | PF14_0425 | -
TPI: Triose-phosphate isomerase | Dihydroxyacetone-phosphate <-> Glyceraldehyde-3-phosphate | cyto | 5.3.1.1 | PF14_0378 | -
PGMT: Phosphoglucomutase | D-Glucose-1-phosphate <-> D-Glucose-6-phosphate | cyto | 5.4.2.2, 5.4.2.5, 5.4.2.8 | PF10_0122 | -
PFK_2: 6-phosphofructokinase | ATP + D-Tagatose-6-phosphate -> ADP + H + D-Tagatose-1-6-biphosphate | cyto | 2.7.1.11, 2.7.1.144, 2.7.1.56 | (PF11_0294) or (PFI0755c) | -
PGM: Phosphoglycerate mutase | D-Glycerate-2-phosphate <-> 3-Phospho-D-glycerate | cyto | 5.4.2.1, 5.4.2.11, 5.4.2.12 | (PF11_0208) or (PFD0660w) | -
SBTR: aldehyde reductase | D-Glucose + H + Nicotinamide-adenine-dinucleotide-phosphate-reduced -> Nicotinamide-adenine-dinucleotide-phosphate + D-Sorbitol | cyto | 1.1.1.19, 1.1.1.2, 1.1.1.21 | MAL13P1_324 | -
TPI_ap: Triose-phosphate isomerase | Dihydroxyacetone-phosphate <-> Glyceraldehyde-3-phosphate | apico | - | PFC0831w | -
G3PD1ir_ap: glycerol-3-phosphate dehydrogenase (NAD+) | Dihydroxyacetone-phosphate + H + Nicotinamide-adenine-dinucleotide-reduced -> Glycerol-3-phosphate + Nicotinamide-adenine-dinucleotide | apico | - | PF11_0157 | -
HEX7: hexokinase | ATP + D-Fructose -> ADP + D-Fructose-6-phosphate + H | cyto | 2.7.1.1, 2.7.1.4 | PFF1155w | -
PYK_ap: pyruvate kinase | ADP + H + Phosphoenolpyruvate -> ATP + Pyruvate | apico | - | PF10_0363 | -
HEX8: hexokinase | ATP + D-Mannose -> ADP + H + D-Mannose-6-phosphate | cyto | - | PFF1155w | -
PGMT_2: Phosphoglucomutase | alpha-D-Ribose-1-phosphate <-> alpha-D-Ribose-5-phosphate | cyto | - | PF10_0122 | -

Genes: MAL13P1_324, PF10_0155, PF14_0425, PFC0275w, PF14_0598, PF13_0269, PFF1155w, PF13_0141, PF13_0144, PF11_0294, PFI0755c, PF14_0341, PFI1105w, PF11_0208, PFD0660w, PF10_0122, PF14_0378, PFC0831w, PFL0780w, PF11_0157, PFF1300w, PF10_0363